# Cardiolipin Biosynthesis CL(11:0/a-13:0/a-17:0/i-21:0) (SMP0185914)

Organism: Homo sapiens
Category: Metabolite Pathway / Metabolic

## Description
Cardiolipin (CL) is an important component of the inner mitochondrial membrane where it constitutes about 20% of the total lipid composition. It is essential for the optimal function of numerous enzymes that are involved in mitochondrial energy metabolism (Wikipedia). Cardiolipin biosynthesis occurs mainly in the mitochondria, but there also exists an alternative synthesis route for CDP-diacylglycerol that takes place in the endoplasmic reticulum. This second route may supplement this pathway. All membrane-localized enzymes are coloured dark green in the image. First, dihydroxyacetone phosphate (or glycerone phosphate) from glycolysis is used by the cytosolic enzyme glycerol-3-phosphate dehydrogenase [NAD(+)] to synthesize sn-glycerol 3-phosphate. Second, the mitochondrial outer membrane enzyme glycerol-3-phosphate acyltransferase esterifies an acyl-group to the sn-1 position of sn-glycerol 3-phosphate to form 1-acyl-sn-glycerol 3-phosphate (lysophosphatidic acid or LPA). Third, the enzyme 1-acyl-sn-glycerol-3-phosphate acyltransferase converts LPA into phosphatidic acid (PA or 1,2-diacyl-sn-glycerol 3-phosphate) by esterifying an acyl-group to the sn-2 position of the glycerol backbone. PA is then transferred to the inner mitochondrial membrane to continue cardiolipin synthesis. Fourth, magnesium-dependent phosphatidate cytidylyltransferase catalyzes the conversion of PA into CDP-diacylglycerol. Fifth, CDP-diacylglycerol--glycerol-3-phosphate 3-phosphatidyltransferase synthesizes phosphatidylglycerophosphate (PGP). Sixth, phosphatidylglycerophosphatase and protein-tyrosine phosphatase dephosphorylates PGP to form phosphatidylglycerol (PG). Last, cardiolipin synthase catalyzes the synthesis of cardiolipin by transferring a phosphatidyl group from a second CDP-diacylglycerol to PG. It requires a divalent metal cation cofactor.

## Proteins
Glycerol-3-phosphate dehydrogenase [NAD(+)], cytoplasmic (GPD1, P21695); 1-Acyl-sn-glycerol-3-phosphate acyltransferase epsilon (AGPAT5, Q9NUQ2); Phosphatidate cytidylyltransferase 2 (CDS2, O95674); CDP-diacylglycerol--glycerol-3-phosphate 3-phosphatidyltransferase, mitochondrial (PGS1, Q32NB8); Phosphatidylglycerophosphatase and protein-tyrosine phosphatase 1 (PTPMT1, Q8WUK0); Cardiolipin synthase (CRLS1, Q9UJA2); Glycerol-3-phosphate acyltransferase

## Genes in the diagram
GPAM

## Metabolites
Anteisotridecanoyl-CoA; CDP-DG(a-17:0/i-21:0); Coenzyme A; Cytidine monophosphate; Cytidine triphosphate; Dihydroxyacetone phosphate; Glycerol 3-phosphate; Hydrogen Ion; NAD; NADH; PG(16:0/16:0); Phosphate; Pyrophosphate; Undecanoyl-CoA; Water

## Reactions among these elements
1. Dihydroxyacetone phosphate + NADH => Glycerol 3-phosphate + NAD; enzyme: Glycerol-3-phosphate dehydrogenase [NAD(+)], cytoplasmic (GPD1)

## References
PMID 16678169, PMID 21173190, PMID 22409430, PMID 18238778, PMID 16460752, PMID 24549054, PMID 7772607, PMID 14702039, PMID 17974005